One subsystem of SRR9205791.asm1 (Gibbons-Lab/2021_microbiome_course_data), a genome-scale metabolic model of an organism or community that the file does not name: 223 reactions and 82 genes (part 2 of 2).
The model file names no subsystems; reactions are grouped by the subsystem or pathway that their identifiers have in BiGG, VMH, KEGG or MetaCyc, so a group may be only a fragment of its pathway.

- ATP [cytosol] + H2O [cytosol] + 1,2-ditetradecanoyl-sn-glycerol 3-phosphate [cytosol] -> ADP [cytosol] + H+ [cytosol] + 1,2-ditetradecanoyl-sn-glycerol 3-phosphate [periplasm] + Phosphate [cytosol]. Phosphatidate transport via ABC system (n-C14:0, periplasm), encoded by k141_95_28.
- ATP [cytosol] + H2O [cytosol] + 1,2-ditetradec-7-enoyl-sn-glycerol 3-phosphate [cytosol] -> ADP [cytosol] + H+ [cytosol] + 1,2-ditetradec-7-enoyl-sn-glycerol 3-phosphate [periplasm] + Phosphate [cytosol]. Phosphatidate transport via ABC system (n-C14:1, periplasm), encoded by k141_95_28.
- ATP [cytosol] + H2O [cytosol] + 1,2-dihexadecanoyl-sn-glycerol 3-phosphate [cytosol] -> ADP [cytosol] + H+ [cytosol] + 1,2-dihexadecanoyl-sn-glycerol 3-phosphate [periplasm] + Phosphate [cytosol]. Phosphatidate transport via ABC system (n-C16:0, periplasm), encoded by k141_95_28.
- ATP [cytosol] + H2O [cytosol] + 1,2-dihexadec-9-enoyl-sn-glycerol 3-phosphate [cytosol] -> ADP [cytosol] + H+ [cytosol] + 1,2-dihexadec-9-enoyl-sn-glycerol 3-phosphate [periplasm] + Phosphate [cytosol]. Phosphatidate transport via ABC system (n-C16:1, periplasm), encoded by k141_95_28.
- ATP [cytosol] + H2O [cytosol] + 1,2-dioctadecanoyl-sn-glycerol 3-phosphate [cytosol] -> ADP [cytosol] + H+ [cytosol] + 1,2-dioctadecanoyl-sn-glycerol 3-phosphate [periplasm] + Phosphate [cytosol]. Phosphatidate transport via ABC system (n-C18:0, periplasm), encoded by k141_95_28.
- ATP [cytosol] + H2O [cytosol] + 1,2-dioctadec-11-enoyl-sn-glycerol 3-phosphate [cytosol] -> ADP [cytosol] + H+ [cytosol] + 1,2-dioctadec-11-enoyl-sn-glycerol 3-phosphate [periplasm] + Phosphate [cytosol]. Phosphatidate transport via ABC system (n-C18:1, periplasm), encoded by k141_95_28.
- ATP [cytosol] + H2O [cytosol] + Phosphatidylethanolamine (didodecanoyl, n-C12:0) [cytosol] -> ADP [cytosol] + H+ [cytosol] + Phosphatidylethanolamine (didodecanoyl, n-C12:0) [periplasm] + Phosphate [cytosol]. Phosphatidylethanolamine transport via ABC system (n-C12:0, periplasm), encoded by k141_95_28.
- ATP [cytosol] + H2O [cytosol] + Phosphatidylethanolamine (ditetradecanoyl, n-C14:0) [cytosol] -> ADP [cytosol] + H+ [cytosol] + Phosphatidylethanolamine (ditetradecanoyl, n-C14:0) [periplasm] + Phosphate [cytosol]. Phosphatidylethanolamine transport via ABC system (n-C14:0, periplasm), encoded by k141_95_28.
- ATP [cytosol] + H2O [cytosol] + Phosphatidylethanolamine (ditetradec-7-enoyl, n-C14:1) [cytosol] -> ADP [cytosol] + H+ [cytosol] + Phosphatidylethanolamine (ditetradec-7-enoyl, n-C14:1) [periplasm] + Phosphate [cytosol]. Phosphatidylethanolamine transport via ABC system (n-C14:1, periplasm), encoded by k141_95_28.
- ATP [cytosol] + H2O [cytosol] + Phosphatidylethanolamine (dihexadecanoyl, n-C16:0) [cytosol] -> ADP [cytosol] + H+ [cytosol] + Phosphatidylethanolamine (dihexadecanoyl, n-C16:0) [periplasm] + Phosphate [cytosol]. Phosphatidylethanolamine transport via ABC system (n-C16:0, periplasm), encoded by k141_95_28.
- ATP [cytosol] + H2O [cytosol] + Phosphatidylethanolamine (dihexadec-9enoyl, n-C16:1) [cytosol] -> ADP [cytosol] + H+ [cytosol] + Phosphatidylethanolamine (dihexadec-9enoyl, n-C16:1) [periplasm] + Phosphate [cytosol]. Phosphatidylethanolamine transport via ABC system (n-C16:1, periplasm), encoded by k141_95_28.
- ATP [cytosol] + H2O [cytosol] + Phosphatidylethanolamine (dioctadecanoyl, n-C18:0) [cytosol] -> ADP [cytosol] + H+ [cytosol] + Phosphatidylethanolamine (dioctadecanoyl, n-C18:0) [periplasm] + Phosphate [cytosol]. Phosphatidylethanolamine transport via ABC system (n-C18:0, periplasm), encoded by k141_95_28.
- ATP [cytosol] + H2O [cytosol] + Phosphatidylethanolamine (dioctadec-11-enoyl, n-C18:1) [cytosol] -> ADP [cytosol] + H+ [cytosol] + Phosphatidylethanolamine (dioctadec-11-enoyl, n-C18:1) [periplasm] + Phosphate [cytosol]. Phosphatidylethanolamine transport via ABC system (n-C18:1, periplasm), encoded by k141_95_28.
- ATP [cytosol] + H2O [cytosol] + Phosphatidylglycerol (didodecanoyl, n-C12:0) [cytosol] -> ADP [cytosol] + H+ [cytosol] + Phosphatidylglycerol (didodecanoyl, n-C12:0) [periplasm] + Phosphate [cytosol]. Phosphatidylglycerol transport via ABC system (n-C12:0, periplasm), encoded by k141_95_28.
- ATP [cytosol] + H2O [cytosol] + Phosphatidylglycerol (ditetradecanoyl, n-C14:0) [cytosol] -> ADP [cytosol] + H+ [cytosol] + Phosphatidylglycerol (ditetradecanoyl, n-C14:0) [periplasm] + Phosphate [cytosol]. Phosphatidylglycerol transport via ABC system (n-C14:0, periplasm), encoded by k141_95_28.
- ATP [cytosol] + H2O [cytosol] + Phosphatidylglycerol (ditetradec-7-enoyl, n-C14:1) [cytosol] -> ADP [cytosol] + H+ [cytosol] + Phosphatidylglycerol (ditetradec-7-enoyl, n-C14:1) [periplasm] + Phosphate [cytosol]. Phosphatidylglycerol transport via ABC system (n-C14:1, periplasm), encoded by k141_95_28.
- ATP [cytosol] + H2O [cytosol] + Phosphatidylglycerol (dihexadecanoyl, n-C16:0) [cytosol] -> ADP [cytosol] + H+ [cytosol] + Phosphatidylglycerol (dihexadecanoyl, n-C16:0) [periplasm] + Phosphate [cytosol]. Phosphatidylglycerol transport via ABC system (n-C16:0, periplasm), encoded by k141_95_28.
- ATP [cytosol] + H2O [cytosol] + Phosphatidylglycerol (dihexadec-9-enoyl, n-C16:1) [cytosol] -> ADP [cytosol] + H+ [cytosol] + Phosphatidylglycerol (dihexadec-9-enoyl, n-C16:1) [periplasm] + Phosphate [cytosol]. Phosphatidylglycerol transport via ABC system (n-C16:1, periplasm), encoded by k141_95_28.
- ATP [cytosol] + H2O [cytosol] + Phosphatidylglycerol (dioctadecanoyl, n-C18:0) [cytosol] -> ADP [cytosol] + H+ [cytosol] + Phosphatidylglycerol (dioctadecanoyl, n-C18:0) [periplasm] + Phosphate [cytosol]. Phosphatidylglycerol transport via ABC system (n-C18:0, periplasm), encoded by k141_95_28.
- ATP [cytosol] + H2O [cytosol] + Phosphatidylglycerol (dioctadec-11-enoyl, n-C18:1) [cytosol] -> ADP [cytosol] + H+ [cytosol] + Phosphatidylglycerol (dioctadec-11-enoyl, n-C18:1) [periplasm] + Phosphate [cytosol]. Phosphatidylglycerol transport via ABC system (n-C18:1, periplasm), encoded by k141_95_28.
- ATP [cytosol] + H2O [cytosol] + Phosphatidylglycerophosphate (didodecanoyl, n-C12:0) [cytosol] -> ADP [cytosol] + H+ [cytosol] + Phosphatidylglycerophosphate (didodecanoyl, n-C12:0) [periplasm] + Phosphate [cytosol]. Phosphatidylglycerophosphate transport via ABC system (n-C12:0, periplasm), encoded by k141_95_28.
- ATP [cytosol] + H2O [cytosol] + Phosphatidylglycerophosphate (ditetradecanoyl, n-C14:0) [cytosol] -> ADP [cytosol] + H+ [cytosol] + Phosphatidylglycerophosphate (ditetradecanoyl, n-C14:0) [periplasm] + Phosphate [cytosol]. Phosphatidylglycerophosphate transport via ABC system (n-C14:0, periplasm), encoded by k141_95_28.
- ATP [cytosol] + H2O [cytosol] + Phosphatidylglycerophosphate (ditetradec-7-enoyl, n-C14:1) [cytosol] -> ADP [cytosol] + H+ [cytosol] + Phosphatidylglycerophosphate (ditetradec-7-enoyl, n-C14:1) [periplasm] + Phosphate [cytosol]. Phosphatidylglycerophosphate transport via ABC system (n-C14:1, periplasm), encoded by k141_95_28.
- ATP [cytosol] + H2O [cytosol] + Phosphatidylglycerophosphate (dihexadecanoyl, n-C16:0) [cytosol] -> ADP [cytosol] + H+ [cytosol] + Phosphatidylglycerophosphate (dihexadecanoyl, n-C16:0) [periplasm] + Phosphate [cytosol]. Phosphatidylglycerophosphate transport via ABC system (n-C16:0, periplasm), encoded by k141_95_28.
- ATP [cytosol] + H2O [cytosol] + Phosphatidylglycerophosphate (dihexadec-9-enoyl, n-C16:1) [cytosol] -> ADP [cytosol] + H+ [cytosol] + Phosphatidylglycerophosphate (dihexadec-9-enoyl, n-C16:1) [periplasm] + Phosphate [cytosol]. Phosphatidylglycerophosphate transport via ABC system (n-C16:1, periplasm), encoded by k141_95_28.
- ATP [cytosol] + H2O [cytosol] + Phosphatidylglycerophosphate (dioctadecanoyl, n-C18:0) [cytosol] -> ADP [cytosol] + H+ [cytosol] + Phosphatidylglycerophosphate (dioctadecanoyl, n-C18:0) [periplasm] + Phosphate [cytosol]. Phosphatidylglycerophosphate transport via ABC system (n-C18:0, periplasm), encoded by k141_95_28.
- ATP [cytosol] + H2O [cytosol] + Phosphatidylglycerophosphate (dioctadec-11-enoyl, n-C18:1) [cytosol] -> ADP [cytosol] + H+ [cytosol] + Phosphatidylglycerophosphate (dioctadec-11-enoyl, n-C18:1) [periplasm] + Phosphate [cytosol]. Phosphatidylglycerophosphate transport via ABC system (n-C18:1, periplasm), encoded by k141_95_28.
- 3 Sodium [periplasm] + Phosphate [periplasm] -> 3 Sodium [cytosol] + Phosphate [cytosol]. Phosphate transport in via three Na+ symporter (periplasm), encoded by k141_41_13.
- H2O [cytosol] + Diphosphate [cytosol] -> H+ [periplasm] + 2 Phosphate [cytosol]. Inorganic diphosphatase (one proton translocation) (periplasm) (EC 3.6.1.1), encoded by k141_95_2.
- ATP [cytosol] + H2O [cytosol] + L-Prolinylglycine [periplasm] -> ADP [cytosol] + H+ [cytosol] + Phosphate [cytosol] + L-Prolinylglycine [cytosol]. L-Prolinylglycine (Pro-Gly) transport via ABC system (periplasm), encoded by k141_117_182.
- ATP [cytosol] + H2O [cytosol] + L-Proline [periplasm] -> ADP [cytosol] + H+ [cytosol] + Phosphate [cytosol] + L-Proline [cytosol]. L-proline transport via ABC system (periplasm), encoded by k141_10_147 or k141_15_7 or k141_29_8 or (k141_15_6 and k141_15_7) or (k141_15_5 and k141_15_6 and k141_15_7).
- ATP [cytosol] + H2O [cytosol] + Putrescine [periplasm] -> ADP [cytosol] + H+ [cytosol] + Phosphate [cytosol] + Putrescine [cytosol]. Putrescine transport via ABC system (periplasm) (EC 3.6.3.31), encoded by k141_4_6 or (k141_26_177 and k141_4_4) or (k141_4_4 and k141_4_6) or (k141_4_5 and k141_4_6) or (k141_26_177 and k141_4_4 and k141_4_5) or (k141_4_4 and k141_4_5 and k141_4_6) or (k141_4_4 and k141_4_5 and k141_91_15).
- P-methyltoluene [periplasm] -> P-methyltoluene [cytosol]. P methyltoluene passive diffusion, no gene assigned.
- 3 Hydroxy 10 phenyldecanoic acid [periplasm] <-> 3 Hydroxy 10 phenyldecanoic acid [cytosol]. R 3 Hydroxyphenyl acid transport diffusion C100   periplasm, no gene assigned.
- 3 Hydroxy 5 phenylpentanoic acic [periplasm] <-> 3 Hydroxy 5 phenylpentanoic acic [cytosol]. R 3 Hydroxyphenyl acid transport diffusion C50   periplasm, no gene assigned.
- 3 Hydroxy 6 phenylhexanoic acid [periplasm] <-> 3 Hydroxy 6 phenylhexanoic acid [cytosol]. R 3 Hydroxyphenyl acid transport diffusion C60   periplasm, no gene assigned.
- 3 Hydroxy 7 phenylheptanoic acid [periplasm] <-> 3 Hydroxy 7 phenylheptanoic acid [cytosol]. R 3 Hydroxyphenyl acid transport diffusion C70   periplasm, no gene assigned.
- 3 Hydroxy 8 phenyloctanoic acid [periplasm] <-> 3 Hydroxy 8 phenyloctanoic acid [cytosol]. R 3 Hydroxyphenyl acid transport diffusion C80   periplasm, no gene assigned.
- 3 Hydroxy 9 phenylnonanoic acid [periplasm] <-> 3 Hydroxy 9 phenylnonanoic acid [cytosol]. R 3 Hydroxyphenyl acid transport diffusion C90   periplasm, no gene assigned.
- ATP [cytosol] + H2O [cytosol] + D-Ribose [periplasm] -> ADP [cytosol] + H+ [cytosol] + Phosphate [cytosol] + D-Ribose [cytosol]. D-ribose transport via ABC system (periplasm) (EC 3.6.3.17), encoded by k141_114_91 or k141_43_27 or k141_95_7.
- H+ [periplasm] + L-Rhamnose [periplasm] -> H+ [cytosol] + L-Rhamnose [cytosol]. L-rhamnose transport via proton symport (periplasm), encoded by k141_115_30.
- ATP [cytosol] + H2O [cytosol] + Salmochelin-S4 [cytosol] -> ADP [cytosol] + H+ [cytosol] + Phosphate [cytosol] + Salmochelin-S4 [periplasm]. Salmochelin S4 transport via ABC system periplasm, encoded by k141_95_28.
- ATP [cytosol] + H2O [cytosol] + Sulfite [periplasm] -> ADP [cytosol] + H+ [cytosol] + Phosphate [cytosol] + Sulfite [cytosol]. Sulfite transport via ABC system (periplasm), encoded by k141_51_8.
- Sodium [periplasm] + Sulfate [periplasm] -> Sodium [cytosol] + Sulfate [cytosol]. Sulfate transport via sodium symport, encoded by k141_43_3.
- Phosphoenolpyruvate [cytosol] + Sucrose [periplasm] -> Pyruvate [cytosol] + Sucrose 6-phosphate [cytosol]. Sucrose transport via PEP:Pyr  (periplasm), encoded by k141_69_42.
- 3 H+ [periplasm] + D-tartrate [periplasm] -> 3 H+ [cytosol] + D-tartrate [cytosol]. D-tartrate transport via proton symport (3 H) (periplasm), encoded by k141_39_7.
- H+ [periplasm] + Thymidine [periplasm] -> H+ [cytosol] + Thymidine [cytosol]. Thymidine transport in via proton symport (periplasm), encoded by k141_112_129.
- ATP [cytosol] + H2O [cytosol] + L-Threonine [periplasm] -> ADP [cytosol] + H+ [cytosol] + Phosphate [cytosol] + L-Threonine [cytosol]. L-threonine transport via ABC system (periplasm), encoded by k141_51_6 or (k141_43_27 and k141_51_6).
- 2 4 6 Trinitrotoluene [periplasm] -> 2 4 6 Trinitrotoluene [cytosol]. Trinitrotoluene transport via diffusion  periplasm to cytosol  irreversible, no gene assigned.
- Toluene [periplasm] -> Toluene [cytosol]. Toluene transport via diffusion, no gene assigned.
- Phosphoenolpyruvate [cytosol] + Trehalose [periplasm] -> Pyruvate [cytosol] + Alpha,alpha'-Trehalose 6-phosphate [cytosol]. Trehalose transport via PEP:Pyr PTS (periplasm) (EC 2.7.1.69), encoded by k141_69_42.
- H+ [periplasm] + Tetracycline [periplasm] -> H+ [cytosol] + Tetracycline [cytosol]. Tetracycline transport, no gene assigned.
- H+ [periplasm] + Urate [periplasm] -> H+ [cytosol] + Urate [cytosol]. Uric acid transporter, encoded by k141_40_42.
- H+ [periplasm] + Uracil [periplasm] -> H+ [cytosol] + Uracil [cytosol]. Uracil transport in via proton symport (periplasm), encoded by k141_40_42 or k141_54_122.
- Urea [periplasm] <-> Urea [cytosol]. Urea transport via facilitate diffusion (periplasm), encoded by k141_56_5.
- H+ [periplasm] + Uridine [periplasm] -> H+ [cytosol] + Uridine [cytosol]. Uridine transport in via proton symport (periplasm), encoded by k141_112_129.
- ATP [cytosol] + H2O [cytosol] + L-Valine [periplasm] -> ADP [cytosol] + H+ [cytosol] + Phosphate [cytosol] + L-Valine [cytosol]. L-valine transport via ABC system (periplasm), encoded by k141_29_8 or k141_51_6 or (k141_10_147 and k141_51_6) or (k141_43_27 and k141_51_6).
- H+ [periplasm] + Xanthine [periplasm] -> H+ [cytosol] + Xanthine [cytosol]. Xanthine transport in via proton symport (periplasm), encoded by k141_40_42 or k141_54_122.
- H+ [periplasm] + Xanthosine [periplasm] -> H+ [cytosol] + Xanthosine [cytosol]. Xanthosine transport via proton symport (periplasm), encoded by k141_112_129.
- H+ [periplasm] + D-Xylose [periplasm] -> H+ [cytosol] + D-Xylose [cytosol]. D-xylose transport in via proton symport (periplasm), encoded by k141_112_65 or k141_117_37.
- 4-Hydroxybenzoate [cytosol] + H+ [periplasm] -> 4-Hydroxybenzoate [periplasm] + H+ [cytosol]. 4-hydroxybenzoate transport out via antiporter, encoded by k141_72_41.
- 4-Hydroxybenzoate [periplasm] + H+ [periplasm] -> 4-Hydroxybenzoate [cytosol] + H+ [cytosol]. UHBZ1t LPAREN pp RPAREN, no gene assigned.
- ATP [cytosol] + H2O [cytosol] + (2R,4S)-2-methyl-2,3,3,4-tetrahydroxytetrahydrofuran [periplasm] -> ADP [cytosol] + H+ [cytosol] + (2R,4S)-2-methyl-2,3,3,4-tetrahydroxytetrahydrofuran [cytosol] + Phosphate [cytosol]. Autoinducer-2 ABC transporter, encoded by k141_43_27.
- (2R,4S)-2-methyl-2,3,3,4-tetrahydroxytetrahydrofuran [cytosol] -> (2R,4S)-2-methyl-2,3,3,4-tetrahydroxytetrahydrofuran [periplasm]. Quorum signal AI-2 exporter, no gene assigned.
- L-Arabinose [periplasm] + ATP [cytosol] + H2O [cytosol] -> ADP [cytosol] + L-Arabinose [cytosol] + H+ [cytosol] + Phosphate [cytosol]. L-arabinose transport via ABC system (periplasm) (EC 3.6.3.17), encoded by k141_114_91 or k141_42_181.
- L-Arabinose [cytosol] + H+ [periplasm] -> L-Arabinose [periplasm] + H+ [cytosol]. L-arabinose transport via proton antiport (periplasm), encoded by k141_65_28.
- L-Arabinose [periplasm] + H+ [periplasm] -> L-Arabinose [cytosol] + H+ [cytosol]. L-arabinose transport via proton symport (periplasm), encoded by k141_59_94.
- Arsenate [periplasm] + H+ [periplasm] -> Arsenate [cytosol] + H+ [cytosol]. Arsenate reversible transport via symport (periplasm), encoded by k141_92_34.
- Arsenate [cytosol] + Sodium [periplasm] -> Arsenate [periplasm] + Sodium [cytosol]. Arsenate transporter via sodium antiport (periplasm), encoded by k141_117_46.
- Cadmium [cytosol] + H+ [periplasm] + Potassium [periplasm] -> Cadmium [periplasm] + H+ [cytosol] + Potassium [cytosol]. Cadmium (Cd+2) transport out via proton antiport (periplasm), encoded by k141_37_30 or (k141_114_95 and k141_54_128).
- Potassium [cytosol] + Ammonium [periplasm] -> Potassium [periplasm] + Ammonium [cytosol]. Ammonium transport out via K+ antiport (periplasm), encoded by k141_43_8.
- Co2+ [cytosol] + H+ [periplasm] + Potassium [periplasm] -> Co2+ [periplasm] + H+ [cytosol] + Potassium [cytosol]. Cobalt transport out via proton antiporter (periplasm), encoded by k141_37_30 or (k141_114_95 and k141_54_128).
- Fe2+ [cytosol] + H+ [periplasm] + Potassium [periplasm] -> Fe2+ [periplasm] + H+ [cytosol] + Potassium [cytosol]. Iron(II) transport out via antiport (periplasm), encoded by k141_37_30 or (k141_114_95 and k141_54_128).
- Fe2+ [periplasm] + GTP [cytosol] + H2O [cytosol] -> Fe2+ [cytosol] + GDP [cytosol] + H+ [cytosol] + Phosphate [cytosol]. Iron (II) transport via ABC system (GTP) (periplasm), encoded by k141_26_10.
- ATP [cytosol] + H2O [cytosol] + Potassium [periplasm] -> ADP [cytosol] + H+ [periplasm] + Potassium [cytosol] + Phosphate [cytosol]. H+/K+ gastric/non-gastric P-ATPase and ABC ATPase (periplasm) (EC 3.6.3.10, 3.6.3.12), encoded by k141_2_14 and k141_2_15 and k141_2_16.
- H+ [periplasm] + Potassium [periplasm] + Nickel [cytosol] -> H+ [cytosol] + Potassium [cytosol] + Nickel [periplasm]. Nickel transport out via antiport (periplasm), encoded by k141_37_30 or (k141_114_95 and k141_54_128).
- H+ [periplasm] + Potassium [periplasm] + Zinc [cytosol] -> H+ [cytosol] + Potassium [cytosol] + Zinc [periplasm]. Zinc transport out via antiport (periplasm), encoded by k141_37_30 or (k141_114_95 and k141_54_128).
- ATP [cytosol] + D-Carnitine [periplasm] + H2O [cytosol] -> ADP [cytosol] + D-Carnitine [cytosol] + H+ [cytosol] + Phosphate [cytosol]. D-carnitine transport via ABC system (periplasm), encoded by (k141_15_6 and k141_15_7) or (k141_15_5 and k141_15_6 and k141_15_7).
- D-Carnitine [cytosol] + L-Carnitine [periplasm] -> D-Carnitine [periplasm] + L-Carnitine [cytosol]. L-carnitine/D-carnitine antiporter (periplasm), no gene assigned.
- ATP [cytosol] + Chromate [periplasm] + H2O [cytosol] -> ADP [cytosol] + Chromate [cytosol] + H+ [cytosol] + Phosphate [cytosol]. Chromate transport via ABC system (periplasm), encoded by k141_51_8.
- Chromate [cytosol] + H+ [periplasm] -> Chromate [periplasm] + H+ [cytosol]. Chromate transport out via proton antiport (cytoplasm to periplasm), encoded by k141_47_10.
- ATP [cytosol] + L-Cysteine [cytosol] + H2O [cytosol] -> ADP [cytosol] + L-Cysteine [periplasm] + H+ [cytosol] + Phosphate [cytosol]. L-cysteine export via ABC system (cytoplasm to periplasm) (EC 3.6.3.21), encoded by k141_112_170 or k141_95_28 or (k141_112_170 and k141_22_23) or (k141_22_23 and k141_4_21) or (k141_22_23 and k141_95_28).
- ATP [cytosol] + L-Cysteine [periplasm] + H2O [cytosol] -> ADP [cytosol] + L-Cysteine [cytosol] + H+ [cytosol] + Phosphate [cytosol]. L-cysteine uptake via ABC system (periplasm) (EC 3.6.3.21), encoded by k141_95_7.
- D Arabinose [periplasm] + ATP [cytosol] + H2O [cytosol] -> ADP [cytosol] + D Arabinose [cytosol] + H+ [cytosol] + Phosphate [cytosol]. D-arabinose transport via ABC system (periplasm), encoded by k141_42_181.
- D Arabinose [cytosol] + H+ [periplasm] -> D Arabinose [periplasm] + H+ [cytosol]. D-arabinose transport via proton antiport (periplasm), encoded by k141_65_28.
- D Arabinose [periplasm] + H+ [periplasm] -> D Arabinose [cytosol] + H+ [cytosol]. D-arabinose transport via proton symport (periplasm), encoded by k141_59_94.
- ATP [cytosol] + Glycine betaine [periplasm] + H2O [cytosol] -> ADP [cytosol] + Glycine betaine [cytosol] + H+ [cytosol] + Phosphate [cytosol]. Glycine betaine transport via ABC system (periplasm), encoded by k141_15_7 or (k141_15_6 and k141_15_7) or (k141_15_5 and k141_15_6 and k141_15_7).
- Glycine betaine [cytosol] + H+ [periplasm] -> Glycine betaine [periplasm] + H+ [cytosol]. Glycine betaine transport via proton antiport (periplasm), no gene assigned.
- Glycine [periplasm] + Sodium [periplasm] -> Glycine [cytosol] + Sodium [cytosol]. Glycine transport in via sodium symport (periplasm), encoded by k141_40_39.
- Glycine [cytosol] <-> Glycine [periplasm]. Glycine transport via facillitated diffusion, encoded by k141_56_5.
- ATP [cytosol] + Reduced glutathione [cytosol] + H2O [cytosol] -> ADP [cytosol] + Reduced glutathione [periplasm] + H+ [cytosol] + Phosphate [cytosol]. Glutathione export via ABC system (cytoplasm to periplasm), encoded by k141_112_170 or k141_95_28 or (k141_112_170 and k141_22_23) or (k141_22_23 and k141_4_21) or (k141_22_23 and k141_95_28).
- ATP [cytosol] + Reduced glutathione [periplasm] + H2O [cytosol] -> ADP [cytosol] + Reduced glutathione [cytosol] + H+ [cytosol] + Phosphate [cytosol]. Reduced glutathione via ABC system (periplasm), encoded by k141_38_43.
- ATP [cytosol] + H2O [cytosol] + L-Lysine [periplasm] -> ADP [cytosol] + H+ [cytosol] + L-Lysine [cytosol] + Phosphate [cytosol]. L-lysine transport via ABC system (periplasm) (EC 3.6.3.21), encoded by k141_51_8 or k141_95_7.
- H+ [periplasm] + L-Lysine [cytosol] -> H+ [cytosol] + L-Lysine [periplasm]. L-lysine transport out via proton antiport (cytoplasm to periplasm), encoded by k141_54_86.
- H+ [periplasm] + Melibiose [periplasm] -> H+ [cytosol] + Melibiose [cytosol]. Melibiose transport in via symport (periplasm), no gene assigned.
- H+ [periplasm] + Melibiose [cytosol] -> H+ [cytosol] + Melibiose [periplasm]. Melibiose transport in via antiport (periplasm), encoded by k141_65_28.
- Manganese [cytosol] -> Manganese [periplasm]. Manganese transport in via permease (no H+), encoded by k141_77_176.
- H+ [periplasm] + Manganese [periplasm] -> H+ [cytosol] + Manganese [cytosol]. Manganese (Mn+2) transport in via proton symport (periplasm), encoded by k141_25_14 or k141_69_59.
- ATP [cytosol] + H2O [cytosol] + Protoheme [periplasm] -> ADP [cytosol] + H+ [cytosol] + Protoheme [cytosol] + Phosphate [cytosol]. Protoheme transport via ABC system  periplasm to cytosol, encoded by k141_10_94 and k141_114_154.
- ATP [cytosol] + H2O [cytosol] + Protoheme [cytosol] -> ADP [cytosol] + H+ [cytosol] + Protoheme [periplasm] + Phosphate [cytosol]. Protoheme transport via ABC system (periplasm) (EC 3.6.3.41), encoded by k141_38_43.
- ATP [cytosol] + H2O [cytosol] + Spermidine [periplasm] -> ADP [cytosol] + H+ [cytosol] + Phosphate [cytosol] + Spermidine [cytosol]. Spermidine transport via ABC system (periplasm) (EC 3.6.3.31), encoded by k141_4_6 or (k141_4_4 and k141_4_6) or (k141_4_5 and k141_4_6) or (k141_4_4 and k141_4_5 and k141_4_6).
- H+ [periplasm] + Spermidine [cytosol] -> H+ [cytosol] + Spermidine [periplasm]. Spermidine transport out via proton antiport (periplasm), no gene assigned.

Subsystem: Transport, Inner Membrane